# Cardiolipin Biosynthesis CL(18:2(9Z,12Z)/22:6(4Z,7Z,10Z,13Z,16Z,19Z)/22:6(4Z,7Z,10Z,13Z,16Z,19Z)/18:1(11Z)) (SMP0079752, PW080768)

Organism: Bos taurus
Category: Metabolic
Propagated by homology from PW030431

## Description
Cardiolipin (CL) is an important component of the inner mitochondrial membrane where it constitutes about 20% of the total lipid composition. It is essential for the optimal function of numerous enzymes that are involved in mitochondrial energy metabolism. (Wikipedia) Cardiolipin biosynthesis occurs mainly in the mitochondria, but there also exists an alternative synthesis route for CDP-diacylglycerol that takes place in the endoplasmic reticulum. This second route may supplement this pathway. All membrane-localized enzymes are coloured dark green in the image. First, dihydroxyacetone phosphate (or glycerone phosphate) from glycolysis is used by the cytosolic enzyme glycerol-3-phosphate dehydrogenase [NAD(+)] to synthesize sn-glycerol 3-phosphate. Second, the mitochondrial outer membrane enzyme glycerol-3-phosphate acyltransferase esterifies an acyl-group to the sn-1 position of sn-glycerol 3-phosphate to form 1-acyl-sn-glycerol 3-phosphate (lysophosphatidic acid or LPA). Third, the enzyme 1-acyl-sn-glycerol-3-phosphate acyltransferase converts LPA into phosphatidic acid (PA or 1,2-diacyl-sn-glycerol 3-phosphate) by esterifying an acyl-group to the sn-2 position of the glycerol backbone. PA is then transferred to the inner mitochondrial membrane to continue cardiolipin synthesis. Fourth, magnesium-dependent phosphatidate cytidylyltransferase catalyzes the conversion of PA into CDP-diacylglycerol. Fifth, CDP-diacylglycerol--glycerol-3-phosphate 3-phosphatidyltransferase synthesizes phosphatidylglycerophosphate (PGP). Sixth, phosphatidylglycerophosphatase and protein-tyrosine phosphatase dephosphorylates PGP to form phosphatidylglycerol (PG). Last, cardiolipin synthase catalyzes the synthesis of cardiolipin by transferring a phosphatidyl group from a second CDP-diacylglycerol to PG. It requires a divalent metal cation cofactor.

## Proteins
Glycerol-3-phosphate dehydrogenase [NAD(+)], cytoplasmic (GPD1, Q5EA88); Phosphatidate cytidylyltransferase 2 (CDS2, A0JNC1); Dihydroxyacetone phosphate acyltransferase (GNPAT, A4IF87); CDP-diacylglycerol--glycerol-3-phosphate 3-phosphatidyltransferase, mitochondrial (PGS1, Q2KJ28); CRLS1 protein (CRLS1, A5PJS7); Protein tyrosine phosphatase, mitochondrial 1 (PTPMT1, Q2NKZ7); 1-acyl-sn-glycerol-3-phosphate acyltransferase delta (AGPAT4, Q5E9R2)

## Metabolites
CDP-DG(18:2(9Z,12Z)/22:6(4Z,7Z,10Z,13Z,16Z,19Z)); CDP-DG(22:6(4Z,7Z,10Z,13Z,16Z,19Z)/18:1(11Z)); CL(18:2(9Z,12Z)/22:6(4Z,7Z,10Z,13Z,16Z,19Z)/22:6(4Z,7Z,10Z,13Z,16Z,19Z)/18:1(11Z)); Coenzyme A; Cytidine monophosphate; Cytidine triphosphate; Dihydroxyacetone phosphate; Docosahexaenoyl-CoA; Glycerol 3-phosphate; Hydrogen Ion; LPA(18:2(9Z,12Z)/0:0); Linoleoyl-CoA; NAD; NADH; PA(18:2(9Z,12Z)/22:6(4Z,7Z,10Z,13Z,16Z,19Z)); PG(18:2(9Z,12Z)/22:6(4Z,7Z,10Z,13Z,16Z,19Z)); PGP(18:2(9Z,12Z)/22:6(4Z,7Z,10Z,13Z,16Z,19Z)); Phosphate; Pyrophosphate; Water

## Steps
1. NADH + Dihydroxyacetone phosphate + Hydrogen Ion => NAD + Glycerol 3-phosphate; enzyme: Glycerol-3-phosphate dehydrogenase [NAD(+)], cytoplasmic (GPD1)
2. Linoleoyl-CoA + Glycerol 3-phosphate => Coenzyme A + LPA(18:2(9Z,12Z)/0:0); enzyme: Dihydroxyacetone phosphate acyltransferase (GNPAT)
3. Docosahexaenoyl-CoA + LPA(18:2(9Z,12Z)/0:0) => Coenzyme A + PA(18:2(9Z,12Z)/22:6(4Z,7Z,10Z,13Z,16Z,19Z)); enzyme: 1-acyl-sn-glycerol-3-phosphate acyltransferase delta (AGPAT4)
4. Transport: PA(18:2(9Z,12Z)/22:6(4Z,7Z,10Z,13Z,16Z,19Z)) [Mitochondrial Outer Membrane] => PA(18:2(9Z,12Z)/22:6(4Z,7Z,10Z,13Z,16Z,19Z)) [Mitochondrial Inner Membrane]
5. Cytidine triphosphate + PA(18:2(9Z,12Z)/22:6(4Z,7Z,10Z,13Z,16Z,19Z)) => CDP-DG(18:2(9Z,12Z)/22:6(4Z,7Z,10Z,13Z,16Z,19Z)) + Pyrophosphate; enzyme: Phosphatidate cytidylyltransferase 2 (CDS2); EC 2.7.7.41
6. CDP-DG(18:2(9Z,12Z)/22:6(4Z,7Z,10Z,13Z,16Z,19Z)) + Glycerol 3-phosphate => Cytidine monophosphate + PGP(18:2(9Z,12Z)/22:6(4Z,7Z,10Z,13Z,16Z,19Z)); enzyme: CDP-diacylglycerol--glycerol-3-phosphate 3-phosphatidyltransferase, mitochondrial (PGS1); EC 2.7.8.5
7. Water + PGP(18:2(9Z,12Z)/22:6(4Z,7Z,10Z,13Z,16Z,19Z)) => PG(18:2(9Z,12Z)/22:6(4Z,7Z,10Z,13Z,16Z,19Z)) + Phosphate; enzyme: Protein tyrosine phosphatase, mitochondrial 1 (PTPMT1)
8. PG(18:2(9Z,12Z)/22:6(4Z,7Z,10Z,13Z,16Z,19Z)) + CDP-DG(22:6(4Z,7Z,10Z,13Z,16Z,19Z)/18:1(11Z)) => Cytidine monophosphate + CL(18:2(9Z,12Z)/22:6(4Z,7Z,10Z,13Z,16Z,19Z)/22:6(4Z,7Z,10Z,13Z,16Z,19Z)/18:1(11Z)); enzyme: CRLS1 protein (CRLS1)

## Linked pathways
Glycolysis via Dihydroxyacetone phosphate

## References
PMID 22409430